Pathway: Quorum sensing - Blochmannia endosymbiont of Polyrhachis (Hedomyrma) turneri 675
KEGG pathway bed02024
Organism: Blochmannia endosymbiont of Polyrhachis (Hedomyrma) turneri 675 (Prokaryotes > Bacteria > Enterobacteria > Blochmanniella)
Derived from the reference map by orthology, which does not show that the pathway is active here.
Class: Cellular Processes > Cellular community - prokaryotes

Genes:
* trpE (BTURN675_416): anthranilate synthase component I [K01657; EC 4.1.3.27]
* trpG (BTURN675_417): glutamine amidotransferase [K01658; EC 4.1.3.27]
* aroF (BTURN675_172): Phospho-2-dehydro-3-deoxyheptonate aldolase, Tyr-sensitive [K01626; EC 2.5.1.54]
* zur (BTURN675_027): Zinc uptake regulation protein [K09823]
* yidC (BTURN675_012): Membrane protein insertase YidC [K03217]
* secE (BTURN675_562): preprotein translocase subunit SecE [K03073]
* secG (BTURN675_096): Protein-export membrane protein SecG [K03075]
* secY (BTURN675_205): Protein translocase subunit SecY [K03076]
* yajC (BTURN675_224): UPF0092 membrane protein yajC [K03210]
* secA (BTURN675_142): Protein translocase subunit SecA [K03070; EC 7.4.2.8]
* ftsY (BTURN675_630): Signal recognition particle receptor FtsY [K03110]
* ffh (BTURN675_167): signal recognition particle protein [K03106; EC 3.6.5.4]
